Model Exported from COBRA Toolbox (emilpaulitz/PCM): Glucosinolate biosynthesis
Organism: an organism or community that the file does not name
29 reactions and 10 genes.

reaction | equation | compartment | EC | gene rule | PMID
2-(3'-methylthio)propylmalate hydroxymutase | 2-(3'-Methylthio)propylmalic acid -> 3-(3'-Methylthio)propylmalic acid | chloroplast | - | ATws_4_2G41720 | -
2-(3'-methylthio)propylmalate hydroxymutase | 2-(3'-Methylthio)propylmalic acid -> 3-(3'-Methylthio)propylmalic acid | chloroplast | - | ATws_4_3G53980 | -
2-(3'-methylthio)propylmalate hydroxymutase | 2-(3'-Methylthio)propylmalic acid -> 3-(3'-Methylthio)propylmalic acid | chloroplast | - | ATws_4_4G21670 | -
2-(3'-methylthio)butylmalate hydroxymutase | 2-(4'-Methylthio)butylmalic acid -> 3-(4'-Methylthio)butylmalic acid | chloroplast | - | ATws_4_2G41720 | -
2-(3'-methylthio)butylmalate hydroxymutase | 2-(4'-Methylthio)butylmalic acid -> 3-(4'-Methylthio)butylmalic acid | chloroplast | - | ATws_4_3G53980 | -
2-(3'-methylthio)butylmalate hydroxymutase | 2-(4'-Methylthio)butylmalic acid -> 3-(4'-Methylthio)butylmalic acid | chloroplast | - | ATws_4_4G21670 | -
2-(3'-methylthio)pentylmalate hydroxymutase | 2-(5'-Methylthio)pentylmalic acid -> 3-(5'-Methylthio)pentylmalic acid | chloroplast | - | ATws_4_2G41720 | -
2-(3'-methylthio)pentylmalate hydroxymutase | 2-(5'-Methylthio)pentylmalic acid -> 3-(5'-Methylthio)pentylmalic acid | chloroplast | - | ATws_4_3G53980 | -
2-(3'-methylthio)pentylmalate hydroxymutase | 2-(5'-Methylthio)pentylmalic acid -> 3-(5'-Methylthio)pentylmalic acid | chloroplast | - | ATws_4_4G21670 | -
2-(3'-methylthio)hexylmalate hydroxymutase | 2-(6'-Methylthio)hexylmalic acid -> 3-(6'-Methylthio)hexylmalic acid | chloroplast | - | ATws_4_2G41720 | -
2-(3'-methylthio)hexylmalate hydroxymutase | 2-(6'-Methylthio)hexylmalic acid -> 3-(6'-Methylthio)hexylmalic acid | chloroplast | - | ATws_4_3G53980 | -
2-(3'-methylthio)hexylmalate hydroxymutase | 2-(6'-Methylthio)hexylmalic acid -> 3-(6'-Methylthio)hexylmalic acid | chloroplast | - | ATws_4_4G21670 | -
2-(3'-methylthio)heptylmalate hydroxymutase | 2-(7'-Methylthio)heptylmalic acid -> 3-(7'-Methylthio)heptylmalic acid | chloroplast | - | ATws_4_2G41720 | -
2-(3'-methylthio)heptylmalate hydroxymutase | 2-(7'-Methylthio)heptylmalic acid -> 3-(7'-Methylthio)heptylmalic acid | chloroplast | - | ATws_4_3G53980 | -
2-(3'-methylthio)heptylmalate hydroxymutase | 2-(7'-Methylthio)heptylmalic acid -> 3-(7'-Methylthio)heptylmalic acid | chloroplast | - | ATws_4_4G21670 | -
L-Leucine:2-oxoglutarate aminotransferase | alpha-Ketoglutarate, 2-Oxoglutarate + L-Leucine -> Glutamate + 4-Methyl-2-oxopentanoate | chloroplast | 2.6.1.42 | ATws_4_3G45020 | -
L-Leucine:2-oxoglutarate aminotransferase (reversible) | Glutamate + 4-Methyl-2-oxopentanoate -> alpha-Ketoglutarate, 2-Oxoglutarate + L-Leucine | chloroplast | 2.6.1.42 | ATws_4_3G45020 | -
L-Valine:2-oxoglutarate aminotransferase | alpha-Ketoglutarate, 2-Oxoglutarate + L-Valine -> Glutamate + 3-Methyl-2-oxobutanoate | chloroplast | 2.6.1.42 | ATws_4_3G45020 | -
L-Valine:2-oxoglutarate aminotransferase (reversible) | Glutamate + 3-Methyl-2-oxobutanoate -> alpha-Ketoglutarate, 2-Oxoglutarate + L-Valine | chloroplast | 2.6.1.42 | ATws_4_3G45020 | -
L-Isoleucine:2-oxoglutarate aminotransferase | alpha-Ketoglutarate, 2-Oxoglutarate + H+, proton + L-Isoleucine -> Glutamate + (S)-3-Methyl-2-oxopentanoic acid | chloroplast | 2.6.1.42 | ATws_4_3G45020 | -
L-Isoleucine:2-oxoglutarate aminotransferase (reversible) | Glutamate + (S)-3-Methyl-2-oxopentanoic acid -> alpha-Ketoglutarate, 2-Oxoglutarate + H+, proton + L-Isoleucine | chloroplast | 2.6.1.42 | ATws_4_3G45020 | -
L-methionine:2-oxo-acid aminotransferase | L-Methionine + 2-Oxo acid -> L-Amino acid + 4-Methylthio-2-oxobutanoic acid | chloroplast | - | ATws_4_3G45020 | -
tetrahomomethionine:2-oxo-acid aminotransferase | L-Amino acid + 2-Oxo-8-methylthiooctanoic acid -> 2-Oxo acid + Tetrahomomethionine | chloroplast | - | ATws_4_2G17690 | -
tetrahomomethionine:2-oxo-acid aminotransferase | L-Amino acid + 2-Oxo-8-methylthiooctanoic acid -> 2-Oxo acid + Tetrahomomethionine | chloroplast | - | ATws_4_2G21940 | -
tetrahomomethionine:2-oxo-acid aminotransferase | L-Amino acid + 2-Oxo-8-methylthiooctanoic acid -> 2-Oxo acid + Tetrahomomethionine | chloroplast | - | ATws_4_2G27940 | -
tetrahomomethionine:2-oxo-acid aminotransferase | L-Amino acid + 2-Oxo-8-methylthiooctanoic acid -> 2-Oxo acid + Tetrahomomethionine | chloroplast | - | ATws_4_3G45020 | -
tetrahomomethionine:2-oxo-acid aminotransferase | L-Amino acid + 2-Oxo-8-methylthiooctanoic acid -> 2-Oxo acid + Tetrahomomethionine | chloroplast | - | ATws_4_4G39230 | -
tetrahomomethionine:2-oxo-acid aminotransferase | L-Amino acid + 2-Oxo-8-methylthiooctanoic acid -> 2-Oxo acid + Tetrahomomethionine | chloroplast | - | ATws_4_4G42880 | -
tetrahomomethionine:2-oxo-acid aminotransferase | L-Amino acid + 2-Oxo-8-methylthiooctanoic acid -> 2-Oxo acid + Tetrahomomethionine | chloroplast | - | ATws_4_5G56270 | -